Pyruvate metabolism in an organism or community that the file does not name
Subsystem of SRR9205578.asm1 (Gibbons-Lab/2021_microbiome_course_data), a genome-scale metabolic model of an organism or community that the file does not name. It holds 14 reactions and 17 genes.
The model file names no subsystems; reactions are grouped by the subsystem or pathway that their identifiers have in BiGG, VMH, KEGG or MetaCyc, so a group may be only a fragment of its pathway.

- Hydroxy ethyl Thiamin diphosphate + Lipoamide <=> S-Acetyldihydrolipoamide + Thiamine diphosphate in the cytosol. 2-alpha-Hydroxyethylthiamine diphosphate lipoamide, encoded by k141_17_96.
- L-Lactaldehyde + NAD+ <=> H+ + Methylglyoxal + NADH in the cytosol. Alcohol dehydrogenase (L-lactaldehyde) (EC 1.1.1.21, 1.1.1.6, 1.1.1.78), encoded by k141_5_45.
- Acetol cytosol + H+ + NADPH => (S)-Propane-1,2-diol + NADP+ in the cytosol. Aldose reductase (acetol), encoded by k141_12_239 or k141_12_345.
- D-Lactate + NAD+ <=> H+ + NADH + Pyruvate in the cytosol. D-lactate dehydrogenase (EC 1.1.1.28), encoded by k141_23_258 or k141_6_133 or k141_6_201.
- CoA + Pyruvate => Acetyl-CoA + Formate in the cytosol. Pyruvate formate lyase (EC 2.3.1.54), encoded by k141_23_183 or k141_23_184 or (k141_23_183 and k141_23_184).
- Acetaldehyde + CoA + NAD+ <=> Acetyl-CoA + H+ + NADH in the cytosol. Acetaldehyde dehydrogenase (acetylating) (EC 1.2.1.10), encoded by k141_12_239.
- Acetyl-CoA + Phosphate <=> Acetyl phosphate + CoA in the cytosol. Phosphotransacetylase (EC 2.3.1.8), encoded by k141_12_44 or k141_23_299.
- Acetate + Succinyl-CoA <=> Acetyl-CoA + Succinate in the cytosol. Succinyl-CoA:acetate CoA transferase (EC 2.8.3.18), encoded by k141_43_27.
- CoA + Flavodoxin (oxidized) - obsolete + H+ + Pyruvate => Acetyl-CoA + CO2 + Flavodoxin (reduced) - obsolete in the cytosol. Pyruvate flavodoxin oxidoreductase (EC 1.2.7.-, 1.2.7.1), encoded by k141_6_230.
- ATP [cytosol] + H2O [cytosol] + Sodium [cytosol] => ADP [cytosol] + H+ [cytosol] + Sodium [extracellular space] + Phosphate [cytosol]. Sodium transport out via ABC system (EC 3.6.3.15, 3.6.3.7), encoded by k141_26_20.
- H+ + Oxaloacetate => CO2 + Pyruvate in the cytosol. Oxaloacetate decarboxylase (EC 1.1.1.38, 1.1.1.40, 4.1.1.3), encoded by k141_12_44 or (k141_12_126 and k141_43_25).
- H+ [cytosol] + 2 Sodium [cytosol] + Oxaloacetate [cytosol] => CO2 [cytosol] + 2 Sodium [periplasm] + Pyruvate [cytosol]. Oxaloacetate decarboxylase sodium pump, encoded by k141_12_126 and k141_43_25.
- Acetaldehyde + H+ + NADH <=> Ethanol + NAD+ in the cytosol. Alcohol dehydrogenase  reverse rxn  acetaldehyde   ethanol (EC 1.1.1.1, 1.1.1.71), encoded by k141_12_28.
- Ethanol + NAD+ <=> Acetaldehyde + H+ + NADH in the cytosol. Alcohol dehydrogenase (ethanol) (EC 1.1.1.1, 1.1.1.71), encoded by k141_12_239.

Genes: k141_12_239, k141_17_96, k141_5_45, k141_12_28, k141_12_345, k141_23_258, k141_6_133, k141_6_201, k141_26_20, k141_12_44, k141_12_126, k141_43_25, k141_23_183, k141_23_184, k141_6_230, k141_23_299, k141_43_27